One subsystem of Veillonella_dispar (ChildrenGutMicrobialGEMs), a genome-scale metabolic model of Veillonella dispar: 3 reactions.

1. UTP:alpha-D-hexose-1-phosphate uridylyltransferase, EC 2.7.7.10
   UTP + D-Galactose 1-phosphate <=> PPi + UDP-galactose  (cytosol)

2. UDPglucose 4-epimerase, EC 5.1.3.2
   UDP-glucose <=> UDP-galactose  (cytosol)

3. ATP:D-tagatose-6-phosphate 1-phosphotransferase, EC 2.7.1.11
   ATP + D-Tagatose 6-phosphate <=> ADP + D-Tagatose 1,6-biphosphate  (cytosol)

Subsystem: Galactose metabolism